One subsystem of 1095769.4 (emmamglass/ProbioticsAndWomensHealth), a genome-scale metabolic model of Noviherbaspirillum massiliense JC206: 21 reactions and 22 genes.
The model file names no subsystems; reactions are grouped by the subsystem or pathway that their identifiers have in BiGG, VMH, KEGG or MetaCyc, so a group may be only a fragment of its pathway.
Identifiers like fad:CDH04_02630 are KEGG genes, often of other species, which seem to stand in for this genome's matching genes.

- 3-Oxopalmitoyl-CoA + NADH + H+ <-> NAD + (S)-3-Hydroxyhexadecanoyl-CoA in the cytosol. 3-Hydroxyacyl-Coa Dehydrogenase (C16:0) (EC 1.1.1.211, 1.1.1.35), encoded by fad:CDH04_02630 or nok:FAY22_14275 or rhf:EUB48_11275 or nok:FAY22_07510 or pbh:AAW51_2440 or cbw:RR42_s3042.
- (S)-3-Hydroxyhexadecanoyl-CoA <-> H2O + (2E)-Hexadecenoyl-CoA in the cytosol. Enoyl-Coa Hydratase (C16:0) (EC 4.2.1.17, 4.2.1.74), encoded by nok:FAY22_19825 or nok:FAY22_21280 or masw:AM586_13350 or rhf:EUB48_11275 or dex:HWD60_13890 or magx:XM1_1692 or sthr:BXT84_12400.
- 3-Oxodecanoyl-CoA + NADH + H+ <-> NAD + (S)-Hydroxydecanoyl-CoA in the cytosol. 3-Hydroxyacyl-Coa Dehydrogenase (C10:0) (EC 1.1.1.211, 1.1.1.35), encoded by fad:CDH04_02630 or nok:FAY22_14275 or nok:FAY22_07510 or pbh:AAW51_2440 or cbw:RR42_s3042.
- (S)-Hydroxydecanoyl-CoA <-> H2O + (2E)-Decenoyl-CoA in the cytosol. Enoyl-Coa Hydratase (C10:0) (EC 4.2.1.17, 4.2.1.74), encoded by nok:FAY22_19825 or nok:FAY22_21280 or masw:AM586_13350 or rhf:EUB48_11275 or dex:HWD60_13890 or magx:XM1_1692 or sthr:BXT84_12400.
- 3-Oxododecanoyl-CoA + NADH + H+ <-> NAD + (S)-3-Hydroxydodecanoyl-CoA in the cytosol. 3-Hydroxyacyl-Coa Dehydrogenase (C12:0) (EC 1.1.1.211, 1.1.1.35), encoded by fad:CDH04_02630 or nok:FAY22_14275 or rhf:EUB48_11275 or nok:FAY22_07510 or pbh:AAW51_2440 or cbw:RR42_s3042.
- (S)-3-Hydroxydodecanoyl-CoA <-> H2O + (2E)-Dodecenoyl-CoA in the cytosol. Enoyl-Coa Hydratase (C12:0) (EC 4.2.1.17, 4.2.1.74), encoded by nok:FAY22_19825 or nok:FAY22_21280 or masw:AM586_13350 or rhf:EUB48_11275 or dex:HWD60_13890 or magx:XM1_1692 or sthr:BXT84_12400.
- 3-Oxotetradecanoyl-CoA + NADH + H+ <-> NAD + (S)-3-Hydroxytetradecanoyl-CoA in the cytosol. 3-Hydroxyacyl-Coa Dehydrogenase (C14:0) (EC 1.1.1.211, 1.1.1.35), encoded by fad:CDH04_02630 or nok:FAY22_14275 or rhf:EUB48_11275 or nok:FAY22_07510 or pbh:AAW51_2440 or cbw:RR42_s3042.
- (S)-3-Hydroxytetradecanoyl-CoA <-> H2O + (2E)-Tetradecenoyl-CoA in the cytosol. Enoyl-Coa Hydratase (C14:0) (EC 4.2.1.17, 4.2.1.74), encoded by nok:FAY22_19825 or nok:FAY22_21280 or masw:AM586_13350 or rhf:EUB48_11275 or dex:HWD60_13890 or magx:XM1_1692 or sthr:BXT84_12400.
- H2O + Palmitoyl-CoA -> CoA + H+ + Palmitate in the cytosol. Palmitoyl-Coa Deacylase (EC 3.1.2.2, 3.1.2.22), encoded by cmp:Cha6605_3522 or dou:BMF77_01344.
- CoA + 3-Oxododecanoyl-CoA <-> Acetyl-CoA + Decanoyl-CoA in the cytosol. 3-ketoacyl-CoA thiolase (EC 2.3.1.16), encoded by hee:hmeg3_22345.
- Acetyl-CoA + Butyryl-CoA <-> 3-Oxohexanoyl-CoA + CoA in the cytosol. Acetyl-Coa C-Acyltransferase, Putative / 3-Ketoacyl-Coa Thiolase, Putative (EC 2.3.1.16, 2.3.1.9), encoded by nok:FAY22_06510 or eba:c2A172 or hee:hmeg3_22345 or hyb:Q5W_11615 or nok:FAY22_19705 or cfu:CFU_3460 or nok:FAY22_01185.
- NADH + H+ + 3-Oxohexanoyl-CoA <-> NAD + (S)-Hydroxyhexanoyl-CoA in the cytosol. 3-Hydroxyacyl-Coa Dehydrogenase (C6:0) (EC 1.1.1.211, 1.1.1.35), encoded by fad:CDH04_02630 or nok:FAY22_14275 or rhf:EUB48_11275 or nok:FAY22_07510 or pbh:AAW51_2440 or cbw:RR42_s3042.
- (S)-Hydroxyhexanoyl-CoA <-> H2O + (2E)-Hexenoyl-CoA in the cytosol. Enoyl-Coa Hydratase (C6:0) (EC 4.2.1.-, 4.2.1.17, 4.2.1.74), encoded by nok:FAY22_19825 or nok:FAY22_21280 or masw:AM586_13350 or rhf:EUB48_11275 or dex:HWD60_13890 or magx:XM1_1692 or sthr:BXT84_12400.
- CoA + 3-Oxopalmitoyl-CoA <-> Acetyl-CoA + Myristoyl-CoA in the cytosol. 3-ketoacyl-CoA thiolase (EC 2.3.1.155, 2.3.1.16), encoded by hee:hmeg3_22345.
- Acetyl-CoA + Hexanoyl-CoA <-> CoA + 3-Oxooctanoyl-CoA in the cytosol. Acetyl-Coa C-Acyltransferase, Putative / 3-Ketoacyl-Coa Thiolase, Putative (EC 2.3.1.16), encoded by hee:hmeg3_22345.
- 3-Oxooctanoyl-CoA + NADH + H+ <-> NAD + (S)-Hydroxyoctanoyl-CoA in the cytosol. 3-Hydroxyacyl-Coa Dehydrogenase (C8:0) (EC 1.1.1.211, 1.1.1.35), encoded by fad:CDH04_02630 or nok:FAY22_14275 or rhf:EUB48_11275 or nok:FAY22_07510 or pbh:AAW51_2440 or cbw:RR42_s3042.
- (S)-Hydroxyoctanoyl-CoA <-> H2O + (2E)-Octenoyl-CoA in the cytosol. Enoyl-Coa Hydratase (C8:0) (EC 4.2.1.17, 4.2.1.74), encoded by nok:FAY22_19825 or nok:FAY22_21280 or masw:AM586_13350 or rhf:EUB48_11275 or dex:HWD60_13890 or magx:XM1_1692 or sthr:BXT84_12400.
- CoA + 3-Oxotetradecanoyl-CoA <-> Acetyl-CoA + Lauroyl-CoA in the cytosol. 3-ketoacyl-CoA thiolase (EC 2.3.1.16), encoded by hee:hmeg3_22345.
- CoA + 3-Oxodecanoyl-CoA <-> Acetyl-CoA + Octanoyl-CoA in the cytosol. 3-ketoacyl-CoA thiolase (EC 2.3.1.16), encoded by hee:hmeg3_22345.
- (S)-3-Hydroxyacyl-CoA <-> trans-2-Enoyl-CoA + H2O in the cytosol. (3S)-3-Hydroxyacyl-CoA hydro-lyase (EC 4.2.1.-, 4.2.1.134, 4.2.1.17), encoded by dex:HWD60_13890.
- (R)-3-Hydroxyacyl-CoA + NADP <-> 3-Oxoacyl-CoA + NADPH + H+ in the cytosol. (3R)-3-Hydroxyacyl-CoA:NADP+ oxidoreductase (EC 1.1.1.330, 1.1.1.36), encoded by nok:FAY22_01190.

Subsystem: Fatty acid elongation